Glyoxylate Metabolism in Bacillus smithii DSM 4216
Subsystem of EMBL GEMs Bacillus smithii DSM 4216, a genome-scale metabolic model of Bacillus smithii DSM 4216. It holds 4 reactions and 2 genes.
The model file names no subsystems; reactions are grouped by the subsystem or pathway that their identifiers have in BiGG, VMH, KEGG or MetaCyc, so a group may be only a fragment of its pathway.

1. Glycerate kinase (GLYCK), EC 2.7.1.31
   ATP + (R)-Glycerate -> 3-Phospho-D-glycerate + ADP + H+  (cytosol)
   Genes: BSM4216_RS13595

2. Glycolate dehydrogenase (NAD) (GLYCLTDx), EC 1.1.1.79
   Glyoxylate + H+ + NADH -> Glycolate + NAD+  (cytosol)
   Genes: BSM4216_RS07795

3. Glycolate dehydrogenase (NADP) (GLYCLTDy), EC 1.1.1.79
   Glyoxylate + H+ + NADPH -> Glycolate + NADP+  (cytosol)
   Genes: BSM4216_RS07795

4. OXACOAL, EC 6.2.1.8
   ATP + CoA + Oxalate -> AMP + Oxalyl-CoA + Diphosphate  (cytosol)

Genes: BSM4216_RS13595, BSM4216_RS07795